Path2Models BMID000000142773: Benzoxazinoid biosynthesis
Organism: Nostoc sp. PCC 7107
1 reaction and 1 gene.
The model assigns no subsystems; reactions are grouped by the KEGG pathway of their KEGG reaction, so a group may be only a fragment of its pathway. Arrows are two-way because the pipeline did not curate directions.

- indole + D-glyceraldehyde 3-phosphate ⇌ (1S,2R)-1-C-(indol-3-yl)glycerol 3-phosphate(2-) in the intracellular. (1S,2R)-1-C-(indol-3-yl)glycerol 3-phosphate D-glyceraldehyde-3-phosphate-lyase (EC 4.1.2.8, 4.2.1.20), encoded by Nos7107_5163.